Metabolic pathways - Rossellomorea marisflavi (part 2 of 7)
KEGG pathway rmf01100
Organism: Rossellomorea marisflavi (Prokaryotes > Bacteria > Bacilli > Rossellomorea)
Derived from the reference map by orthology, which does not show that the pathway is active here.

Riboflavin biosynthesis, plants and bacteria, GTP => riboflavin/FMN/FAD (module M00125, complete in this genome):
3) 5-Amino-6-(5'-phosphoribosylamino)uracil <=> 5-Amino-6-(5'-phospho-D-ribitylamino)uracil. 5-Amino-6-(5'-phospho-D-ribitylamino)uracil + NADP+ <=> 5-Amino-6-(5'-phosphoribosylamino)uracil + NADPH + H+ (R03458, EC 1.1.1.193). Catalysed by diaminohydroxyphosphoribosylaminopyrimidine deaminase / 5-amino-6-(5-phosphoribosylamino)uracil reductase: ribD.
4) 5-Amino-6-(5'-phospho-D-ribitylamino)uracil <=> 5-Amino-6-(1-D-ribitylamino)uracil. 5-Amino-6-(5'-phospho-D-ribitylamino)uracil + H2O <=> 5-Amino-6-(1-D-ribitylamino)uracil + Orthophosphate (R07280, EC 3.1.3.104). Catalysed by 5-amino-6-(5-phospho-D-ribitylamino)uracil phosphatase: D5E69_07340, D5E69_08525.
5) New starting compound: D-Ribulose 5-phosphate <=> L-3,4-Dihydroxybutan-2-one 4-phosphate. D-Ribulose 5-phosphate <=> L-3,4-Dihydroxybutan-2-one 4-phosphate + Formate (R07281, EC 4.1.99.12). Catalysed by 3,4-dihydroxy 2-butanone 4-phosphate synthase / GTP cyclohydrolase II: D5E69_12750.
6) 5-Amino-6-(1-D-ribitylamino)uracil + L-3,4-Dihydroxybutan-2-one 4-phosphate <=> 6,7-Dimethyl-8-(D-ribityl)lumazine. 5-Amino-6-(1-D-ribitylamino)uracil + L-3,4-Dihydroxybutan-2-one 4-phosphate <=> 6,7-Dimethyl-8-(D-ribityl)lumazine + 2 H2O + Orthophosphate (R04457, EC 2.5.1.78). Catalysed by 6,7-dimethyl-8-ribityllumazine synthase: D5E69_12745.
7) 6,7-Dimethyl-8-(D-ribityl)lumazine <=> Riboflavin. 2 6,7-Dimethyl-8-(D-ribityl)lumazine <=> Riboflavin + 5-Amino-6-(1-D-ribitylamino)uracil (R00066, EC 2.5.1.9). Catalysed by riboflavin synthase: ribE (D5E69_12755).
8) Riboflavin <=> FMN. ATP + Riboflavin <=> ADP + FMN (R00549, EC 2.7.1.26). Catalysed by riboflavin kinase / FMN adenylyltransferase: ribF (D5E69_10360).
9) FMN <=> FAD. ATP + FMN <=> Diphosphate + FAD (R00161, EC 2.7.7.2). Catalysed by riboflavin kinase / FMN adenylyltransferase: ribF.

Gluconeogenesis, oxaloacetate => fructose-6P (module M00003, complete in this genome):
1) Oxaloacetate <=> Phosphoenolpyruvate. ATP + Oxaloacetate <=> ADP + Phosphoenolpyruvate + CO2 (R00341, EC 4.1.1.49). Catalysed by phosphoenolpyruvate carboxykinase (ATP): pckA (D5E69_16850).
2) Phosphoenolpyruvate <=> 2-Phospho-D-glycerate. Reaction R00658 (D5E69_18600), as in step 9 of module M00001.
3) 2-Phospho-D-glycerate <=> 3-Phospho-D-glycerate. Reaction R01518 (D5E69_03835, gpmA, D5E69_18745, D5E69_20445, D5E69_18605), as in step 8 of module M00001.
4) 3-Phospho-D-glycerate <=> 3-Phospho-D-glyceroyl phosphate. Reaction R01512 (pgk), as in step 7 of module M00001.
5) 3-Phospho-D-glyceroyl phosphate <=> D-Glyceraldehyde 3-phosphate. Reaction R01061 (gap, D5E69_16215), as in step 6 of module M00001. Alternatively: Reaction R01063 (D5E69_16215), as in step 6 of module M00001.
6) D-Glyceraldehyde 3-phosphate <=> Glycerone phosphate. Reaction R01015 (D5E69_18610), as in step 5 of module M00001.
7) Glycerone phosphate + D-Glyceraldehyde 3-phosphate <=> D-Fructose 1,6-bisphosphate. Reaction R01068 (D5E69_21075), as in step 4 of module M00001.
8) D-Fructose 1,6-bisphosphate <=> D-Fructose 6-phosphate. D-Fructose 1,6-bisphosphate + H2O <=> D-Fructose 6-phosphate + Orthophosphate (R00762, EC 3.1.3.11). Catalysed by fructose-1,6-bisphosphatase II: glpX (D5E69_21060).

Menaquinone biosynthesis, chorismate (+ polyprenyl-PP) => menaquinol (module M00116, complete in this genome):
1) Chorismate <=> Isochorismate (R01717, EC 5.4.4.2). Catalysed by menaquinone-specific isochorismate synthase: D5E69_17030.
2) Isochorismate <=> 2-Succinyl-5-enolpyruvyl-6-hydroxy-3-cyclohexene-1-carboxylate. Isochorismate + 2-Oxoglutarate <=> 2-Succinyl-5-enolpyruvyl-6-hydroxy-3-cyclohexene-1-carboxylate + CO2 (R08165, EC 2.2.1.9). Catalysed by 2-succinyl-5-enolpyruvyl-6-hydroxy-3-cyclohexene-1-carboxylate synthase: menD (D5E69_17025).
3) 2-Succinyl-5-enolpyruvyl-6-hydroxy-3-cyclohexene-1-carboxylate <=> (1R,6R)-6-Hydroxy-2-succinylcyclohexa-2,4-diene-1-carboxylate. 2-Succinyl-5-enolpyruvyl-6-hydroxy-3-cyclohexene-1-carboxylate <=> (1R,6R)-6-Hydroxy-2-succinylcyclohexa-2,4-diene-1-carboxylate + Pyruvate (R08166, EC 4.2.99.20). Catalysed by 2-succinyl-6-hydroxy-2,4-cyclohexadiene-1-carboxylate synthase: menH (D5E69_17020).
4) (1R,6R)-6-Hydroxy-2-succinylcyclohexa-2,4-diene-1-carboxylate <=> 2-Succinylbenzoate. 2-Succinylbenzoate + H2O <=> (1R,6R)-6-Hydroxy-2-succinylcyclohexa-2,4-diene-1-carboxylate (R04031, EC 4.2.1.113). Catalysed by o-succinylbenzoate synthase: menC (D5E69_17005).
5) 2-Succinylbenzoate <=> 2-Succinylbenzoyl-CoA. ATP + 2-Succinylbenzoate + CoA <=> AMP + Diphosphate + 2-Succinylbenzoyl-CoA (R04030, EC 6.2.1.26). Catalysed by o-succinylbenzoate---CoA ligase: menE (D5E69_17010).
6) 2-Succinylbenzoyl-CoA <=> 1,4-Dihydroxy-2-naphthoyl-CoA. 2-Succinylbenzoyl-CoA <=> 1,4-Dihydroxy-2-naphthoyl-CoA + H2O (R07263, EC 4.1.3.36). Catalysed by naphthoate synthase: menB (D5E69_17015).
7) 1,4-Dihydroxy-2-naphthoyl-CoA <=> 1,4-Dihydroxy-2-naphthoate. 1,4-Dihydroxy-2-naphthoyl-CoA + H2O <=> 1,4-Dihydroxy-2-naphthoate + CoA (R07262, EC 3.1.2.28). Catalysed by 1,4-dihydroxy-2-naphthoyl-CoA hydrolase: D5E69_17535.
8) 1,4-Dihydroxy-2-naphthoate + all-trans-Polyprenyl diphosphate <=> Demethylmenaquinol. all-trans-Polyprenyl diphosphate + 1,4-Dihydroxy-2-naphthoate <=> Demethylmenaquinol + Diphosphate + CO2 (R10757, EC 2.5.1.74). Catalysed by 1,4-dihydroxy-2-naphthoate polyprenyltransferase: D5E69_03650.
9) Demethylmenaquinol <=> Menaquinol. Demethylmenaquinol + S-Adenosyl-L-methionine <=> Menaquinol + S-Adenosyl-L-homocysteine (R09736, EC 2.1.1.163). Catalysed by demethylmenaquinone methyltransferase / 2-methoxy-6-polyprenyl-1,4-benzoquinol methylase: D5E69_13510.

Deoxyribonucleotide biosynthesis, ADP/GDP/CDP/UDP => dATP/dGTP/dCTP/dUTP (module M00053, complete in this genome):
1) ADP <=> dADP. dADP + Thioredoxin disulfide + H2O <=> Thioredoxin + ADP (R02017, EC 1.17.4.1). Catalysed by ribonucleoside-diphosphate reductase alpha chain: D5E69_08885, D5E69_14550; ribonucleoside-diphosphate reductase beta chain: D5E69_08890.
2) dADP <=> dATP. ATP + dADP <=> ADP + dATP (R01137, EC 2.7.4.6). Catalysed by nucleoside-diphosphate kinase: D5E69_13500.
3) New starting compound: GDP <=> dGDP. dGDP + Thioredoxin disulfide + H2O <=> GDP + Thioredoxin (R02019, EC 1.17.4.1). Catalysed by ribonucleoside-diphosphate reductase alpha chain: D5E69_08885, D5E69_14550; ribonucleoside-diphosphate reductase beta chain: D5E69_08890.
4) dGDP <=> dGTP. ATP + dGDP <=> ADP + dGTP (R01857, EC 2.7.4.6). Catalysed by nucleoside-diphosphate kinase: D5E69_13500.
5) New starting compound: CDP <=> dCDP. dCDP + Thioredoxin disulfide + H2O <=> Thioredoxin + CDP (R02024, EC 1.17.4.1). Catalysed by ribonucleoside-diphosphate reductase alpha chain: D5E69_08885, D5E69_14550; ribonucleoside-diphosphate reductase beta chain: D5E69_08890.
6) dCDP <=> dCTP. ATP + dCDP <=> ADP + dCTP (R02326, EC 2.7.4.6). Catalysed by nucleoside-diphosphate kinase: D5E69_13500.
7) New starting compound: UDP <=> dUDP. dUDP + Thioredoxin disulfide + H2O <=> Thioredoxin + UDP (R02018, EC 1.17.4.1). Catalysed by ribonucleoside-diphosphate reductase alpha chain: D5E69_08885, D5E69_14550; ribonucleoside-diphosphate reductase beta chain: D5E69_08890.
8) dUDP <=> dUTP. ATP + dUDP <=> ADP + dUTP (R02331, EC 2.7.4.6). Catalysed by nucleoside-diphosphate kinase: D5E69_13500.

PreQ1 biosynthesis, GTP => 7-Aminomethyl-7-deazaguanine (module M00988, complete in this genome):
1) GTP <=> Formamidopyrimidine nucleoside triphosphate. Reaction R00428 (folE), as in step 1 of module M00126.
2) Formamidopyrimidine nucleoside triphosphate <=> 2,5-Diaminopyrimidine nucleoside triphosphate. Reaction R05046 (folE), as in step 2 of module M00126.
3) 2,5-Diaminopyrimidine nucleoside triphosphate <=> 2,5-Diamino-6-(5'-triphosphoryl-3',4'-trihydroxy-2'-oxopentyl)-amino-4-oxopyrimidine. Reaction R05048 (folE), as in step 3 of module M00126.
4) 2,5-Diamino-6-(5'-triphosphoryl-3',4'-trihydroxy-2'-oxopentyl)-amino-4-oxopyrimidine <=> 7,8-Dihydroneopterin 3'-triphosphate. Reaction R04639 (folE), as in step 4 of module M00126.
5) 7,8-Dihydroneopterin 3'-triphosphate <=> 6-Carboxy-5,6,7,8-tetrahydropterin. 7,8-Dihydroneopterin 3'-triphosphate + H2O <=> 6-Carboxy-5,6,7,8-tetrahydropterin + Acetaldehyde + Triphosphate (R09959, EC 4.1.2.50). Catalysed by 6-pyruvoyltetrahydropterin/6-carboxytetrahydropterin synthase: queD (D5E69_09140).
6) 6-Carboxy-5,6,7,8-tetrahydropterin <=> 7-Carboxy-7-carbaguanine. 6-Carboxy-5,6,7,8-tetrahydropterin <=> 7-Carboxy-7-carbaguanine + Ammonia (R10002, EC 4.3.99.3). Catalysed by 7-carboxy-7-deazaguanine synthase: queE (D5E69_09145).
7) 7-Carboxy-7-carbaguanine <=> 7-Cyano-7-carbaguanine. 2 ATP + Ammonia + 7-Carboxy-7-carbaguanine <=> 2 AMP + 2 Diphosphate + 7-Cyano-7-carbaguanine (R09978, EC 6.3.4.20). Catalysed by 7-cyano-7-deazaguanine synthase: queC (D5E69_09135).
8) 7-Cyano-7-carbaguanine <=> 7-Aminomethyl-7-carbaguanine. 7-Aminomethyl-7-carbaguanine + 2 NADP+ <=> 7-Cyano-7-carbaguanine + 2 NADPH + 2 H+ (R07605, EC 1.7.1.13). Catalysed by 7-cyano-7-deazaguanine reductase: queF (D5E69_02980).

UDP-MurNAc biosynthesis, Fru-6P => UDP-MurNAc (module M00995, complete in this genome):
1) D-Fructose 6-phosphate <=> D-Glucosamine 6-phosphate. L-Glutamine + D-Fructose 6-phosphate <=> L-Glutamate + D-Glucosamine 6-phosphate (R00768, EC 2.6.1.16). Catalysed by glutamine---fructose-6-phosphate transaminase (isomerizing): glmS (D5E69_01050).
2) D-Glucosamine 6-phosphate <=> alpha-D-Glucosamine 1-phosphate. alpha-D-Glucosamine 1-phosphate <=> D-Glucosamine 6-phosphate (R02060, EC 5.4.2.10). Catalysed by phosphoglucosamine mutase: D5E69_01045.
3) alpha-D-Glucosamine 1-phosphate <=> N-Acetyl-alpha-D-glucosamine 1-phosphate. Acetyl-CoA + alpha-D-Glucosamine 1-phosphate <=> CoA + N-Acetyl-alpha-D-glucosamine 1-phosphate (R05332, EC 2.3.1.157). Catalysed by bifunctional UDP-N-acetylglucosamine pyrophosphorylase / glucosamine-1-phosphate N-acetyltransferase: glmU (D5E69_00330).
4) N-Acetyl-alpha-D-glucosamine 1-phosphate <=> UDP-N-acetyl-alpha-D-glucosamine. UTP + N-Acetyl-alpha-D-glucosamine 1-phosphate <=> Diphosphate + UDP-N-acetyl-alpha-D-glucosamine (R00416, EC 2.7.7.23). Catalysed by bifunctional UDP-N-acetylglucosamine pyrophosphorylase / glucosamine-1-phosphate N-acetyltransferase: glmU.
5) UDP-N-acetyl-alpha-D-glucosamine <=> UDP-N-acetyl-3-(1-carboxyvinyl)-D-glucosamine. Phosphoenolpyruvate + UDP-N-acetyl-alpha-D-glucosamine <=> UDP-N-acetyl-3-(1-carboxyvinyl)-D-glucosamine + Orthophosphate (R00660, EC 2.5.1.7). Catalysed by UDP-N-acetylglucosamine 1-carboxyvinyltransferase: murA (D5E69_20795), D5E69_21065.
6) UDP-N-acetyl-3-(1-carboxyvinyl)-D-glucosamine <=> UDP-N-acetylmuramate. UDP-N-acetylmuramate + NAD+ <=> UDP-N-acetyl-3-(1-carboxyvinyl)-D-glucosamine + NADH + H+ (R03191, EC 1.3.1.98). Catalysed by UDP-N-acetylmuramate dehydrogenase: murB (D5E69_19305). Alternatively: UDP-N-acetylmuramate + NADP+ <=> UDP-N-acetyl-3-(1-carboxyvinyl)-D-glucosamine + NADPH + H+ (R03192, EC 1.3.1.98). Catalysed by UDP-N-acetylmuramate dehydrogenase: murB.

Tryptophan biosynthesis, chorismate => tryptophan (module M00023, complete in this genome):
1) Chorismate <=> Anthranilate. Chorismate + Ammonia <=> Anthranilate + Pyruvate + H2O (R00985, EC 4.1.3.27). Catalysed by anthranilate synthase component I: trpE (D5E69_12695); anthranilate synthase component II: D5E69_12690. Alternatively: Chorismate + L-Glutamine <=> Anthranilate + Pyruvate + L-Glutamate (R00986, EC 4.1.3.27). Catalysed by anthranilate synthase component I: trpE; anthranilate synthase component II: D5E69_12690.
2) Anthranilate <=> N-(5-Phospho-D-ribosyl)anthranilate. N-(5-Phospho-D-ribosyl)anthranilate + Diphosphate <=> Anthranilate + 5-Phospho-alpha-D-ribose 1-diphosphate (R01073, EC 2.4.2.18). Catalysed by anthranilate phosphoribosyltransferase: trpD (D5E69_12685).
3) N-(5-Phospho-D-ribosyl)anthranilate <=> 1-(2-Carboxyphenylamino)-1-deoxy-D-ribulose 5-phosphate (R03509, EC 5.3.1.24). Catalysed by phosphoribosylanthranilate isomerase: D5E69_12675.
4) 1-(2-Carboxyphenylamino)-1-deoxy-D-ribulose 5-phosphate <=> Indoleglycerol phosphate. 1-(2-Carboxyphenylamino)-1-deoxy-D-ribulose 5-phosphate <=> Indoleglycerol phosphate + CO2 + H2O (R03508, EC 4.1.1.48). Catalysed by indole-3-glycerol phosphate synthase: trpC (D5E69_12680).
5) Indoleglycerol phosphate <=> L-Tryptophan. L-Serine + Indoleglycerol phosphate <=> L-Tryptophan + D-Glyceraldehyde 3-phosphate + H2O (R02722, EC 4.2.1.20). Catalysed by tryptophan synthase alpha chain: D5E69_12665; tryptophan synthase beta chain: trpB (D5E69_12670).

Glyoxylate cycle (module M00012, complete in this genome):
1) Acetyl-CoA + Oxaloacetate <=> Citrate. Reaction R00351 (D5E69_11335, citZ), as in step 1 of module M00009.
2) Citrate <=> cis-Aconitate. Reaction R01325 (acnA), as in step 2 of module M00009.
3) cis-Aconitate <=> Isocitrate. Reaction R01900 (acnA), as in step 2 of module M00009.
4) Isocitrate <=> Glyoxylate. Isocitrate <=> Succinate + Glyoxylate (R00479, EC 4.1.3.1). Catalysed by isocitrate/methylisocitrate lyase: aceA (D5E69_02125).
5) Acetyl-CoA + Glyoxylate <=> (S)-Malate. (S)-Malate + CoA <=> Acetyl-CoA + H2O + Glyoxylate (R00472, EC 2.3.3.9). Catalysed by malate synthase: aceB (D5E69_02120).
6) (S)-Malate <=> Oxaloacetate. Reaction R00342 (mdh), as in step 10 of module M00009.

Threonine biosynthesis, aspartate => homoserine => threonine (module M00018, complete in this genome):
1) L-Aspartate <=> 4-Phospho-L-aspartate. Reaction R00480 (dapG, D5E69_16040, D5E69_18050), as in step 1 of module M00525.
2) 4-Phospho-L-aspartate <=> L-Aspartate 4-semialdehyde. Reaction R02291 (asd), as in step 2 of module M00525.
3) L-Aspartate 4-semialdehyde <=> L-Homoserine. L-Homoserine + NAD+ <=> L-Aspartate 4-semialdehyde + NADH + H+ (R01773, EC 1.1.1.3). Catalysed by homoserine dehydrogenase: D5E69_02685, D5E69_18055. Alternatively: L-Homoserine + NADP+ <=> L-Aspartate 4-semialdehyde + NADPH + H+ (R01775, EC 1.1.1.3). Catalysed by homoserine dehydrogenase: D5E69_02685, D5E69_18055.
4) L-Homoserine <=> O-Phospho-L-homoserine. ATP + L-Homoserine <=> ADP + O-Phospho-L-homoserine (R01771, EC 2.7.1.39). Catalysed by homoserine kinase: D5E69_02695.
5) O-Phospho-L-homoserine <=> L-Threonine. O-Phospho-L-homoserine + H2O <=> L-Threonine + Orthophosphate (R01466, EC 4.2.3.1). Catalysed by threonine synthase: D5E69_02690.

Cysteine biosynthesis, methionine => cysteine (module M00609, complete in this genome):
1) L-Methionine <=> S-Adenosyl-L-methionine. Orthophosphate + Diphosphate + S-Adenosyl-L-methionine <=> ATP + L-Methionine + H2O (R00177, EC 2.5.1.6). Catalysed by S-adenosylmethionine synthetase: D5E69_16845.
2) S-Adenosyl-L-methionine <=> S-Adenosyl-L-homocysteine (R10404, EC 2.1.1.-). Catalysed by putative AdoMet-dependent methyltransferase: D5E69_05865, D5E69_15375.
3) S-Adenosyl-L-homocysteine <=> S-Ribosyl-L-homocysteine. S-Adenosyl-L-homocysteine + H2O <=> S-Ribosyl-L-homocysteine + Adenine (R00194, EC 3.2.2.9). Catalysed by adenosylhomocysteine nucleosidase: D5E69_01350, D5E69_04200, mtnN (D5E69_15370).
4) S-Ribosyl-L-homocysteine <=> L-Homocysteine. S-Ribosyl-L-homocysteine <=> (S)-4,5-Dihydroxypentane-2,3-dione + L-Homocysteine (R01291, EC 4.4.1.21). Catalysed by S-ribosylhomocysteine lyase: D5E69_16960.
5) L-Homocysteine <=> L-Cystathionine. O-Acetyl-L-serine + L-Homocysteine <=> L-Cystathionine + Acetate (R10305, EC 2.5.1.134). Catalysed by cystathionine beta-synthase (O-acetyl-L-serine): D5E69_15365.
6) L-Cystathionine <=> L-Cysteine. L-Cystathionine + H2O <=> L-Cysteine + Ammonia + 2-Oxobutanoate (R01001, EC 4.4.1.1). Catalysed by cystathionine gamma-lyase / homocysteine desulfhydrase: D5E69_15360.

Ornithine biosynthesis, glutamate => ornithine (module M00028, complete in this genome):
1) L-Glutamate <=> N-Acetyl-L-glutamate. Acetyl-CoA + L-Glutamate <=> CoA + N-Acetyl-L-glutamate (R00259, EC 2.3.1.1). Catalysed by glutamate N-acetyltransferase / amino-acid N-acetyltransferase: argJ (D5E69_02135).
2) N-Acetyl-L-glutamate <=> N-Acetyl-L-glutamate 5-phosphate. ATP + N-Acetyl-L-glutamate <=> ADP + N-Acetyl-L-glutamate 5-phosphate (R02649, EC 2.7.2.8). Catalysed by acetylglutamate kinase: argB (D5E69_02140).
3) N-Acetyl-L-glutamate 5-phosphate <=> N-Acetyl-L-glutamate 5-semialdehyde. N-Acetyl-L-glutamate 5-semialdehyde + Orthophosphate + NADP+ <=> N-Acetyl-L-glutamate 5-phosphate + NADPH + H+ (R03443, EC 1.2.1.38). Catalysed by N-acetyl-gamma-glutamyl-phosphate reductase: D5E69_02130.
4) N-Acetyl-L-glutamate 5-semialdehyde <=> N-Acetylornithine. N-Acetylornithine + 2-Oxoglutarate <=> N-Acetyl-L-glutamate 5-semialdehyde + L-Glutamate (R02283, EC 2.6.1.11). Catalysed by acetylornithine/N-succinyldiaminopimelate aminotransferase: D5E69_02145.
5) N-Acetylornithine <=> L-Ornithine. N-Acetylornithine + L-Glutamate <=> L-Ornithine + N-Acetyl-L-glutamate (R02282, EC 2.3.1.35). Catalysed by glutamate N-acetyltransferase / amino-acid N-acetyltransferase: argJ.

Guanine ribonucleotide biosynthesis, IMP => GDP,GTP (module M00050, complete in this genome):
1) IMP <=> Xanthosine 5'-phosphate. IMP + NAD+ + H2O <=> Xanthosine 5'-phosphate + NADH + H+ (R01130, EC 1.1.1.205). Catalysed by IMP dehydrogenase: guaB (D5E69_00080).
2) Xanthosine 5'-phosphate <=> GMP. ATP + Xanthosine 5'-phosphate + Ammonia <=> AMP + Diphosphate + GMP (R01230, EC 6.3.5.2). Catalysed by GMP synthase (glutamine-hydrolysing): guaA (D5E69_01975). Alternatively: ATP + Xanthosine 5'-phosphate + L-Glutamine + H2O <=> AMP + Diphosphate + GMP + L-Glutamate (R01231, EC 6.3.5.2). Catalysed by GMP synthase (glutamine-hydrolysing): guaA.
3) GMP <=> GDP. ATP + GMP <=> ADP + GDP (R00332, EC 2.7.4.8). Catalysed by guanylate kinase: D5E69_09865.
4) GDP <=> GTP. ATP + GDP <=> ADP + GTP (R00330, EC 2.7.4.6). Catalysed by nucleoside-diphosphate kinase: D5E69_13500.

Pyrimidine ribonucleotide biosynthesis, UMP => UDP/UTP,CDP/CTP (module M00052, complete in this genome):
1) UMP <=> UDP. ATP + UMP <=> ADP + UDP (R00158, EC 2.7.4.22). Catalysed by uridylate kinase: D5E69_10280.
2) UDP <=> UTP. ATP + UDP <=> ADP + UTP (R00156, EC 2.7.4.6). Catalysed by nucleoside-diphosphate kinase: D5E69_13500.
3) UTP <=> CTP. ATP + UTP + Ammonia <=> ADP + Orthophosphate + CTP (R00571, EC 6.3.4.2). Catalysed by CTP synthase: D5E69_21120. Alternatively: ATP + UTP + L-Glutamine + H2O <=> ADP + Orthophosphate + CTP + L-Glutamate (R00573, EC 6.3.4.2). Catalysed by CTP synthase: D5E69_21120.
4) CTP <=> CDP. ATP + CDP <=> ADP + CTP (R00570, EC 2.7.4.6). Catalysed by nucleoside-diphosphate kinase: D5E69_13500.

NAD biosynthesis, aspartate => quinolinate => NAD (module M00115, complete in this genome):
1) L-Aspartate <=> Iminoaspartate. L-Aspartate + Oxygen <=> Iminoaspartate + Hydrogen peroxide (R00481, EC 1.4.3.16). Catalysed by L-aspartate oxidase: nadB (D5E69_15670).
2) Iminoaspartate <=> Quinolinate. Quinolinate + 2 H2O + Orthophosphate <=> Iminoaspartate + Glycerone phosphate (R04292, EC 2.5.1.72). Catalysed by quinolinate synthase: nadA (D5E69_15660).
3) Quinolinate <=> Nicotinate D-ribonucleotide. Nicotinate D-ribonucleotide + Diphosphate + CO2 <=> Quinolinate + 5-Phospho-alpha-D-ribose 1-diphosphate (R03348, EC 2.4.2.19). Catalysed by nicotinate-nucleotide pyrophosphorylase (carboxylating): nadC (D5E69_15665).
4) Nicotinate D-ribonucleotide <=> Deamino-NAD+. ATP + Nicotinate D-ribonucleotide <=> Diphosphate + Deamino-NAD+ (R03005, EC 2.7.7.1, 2.7.7.18). Catalysed by nicotinate-nucleotide adenylyltransferase: D5E69_15265; HTH-type transcriptional regulator, transcriptional repressor of NAD biosynthesis genes: nadR (D5E69_20145).
5) Deamino-NAD+ <=> NAD+. ATP + Deamino-NAD+ + Ammonia <=> AMP + Diphosphate + NAD+ (R00189, EC 6.3.1.5). Catalysed by NAD+ synthase: nadE (D5E69_01945).

Pantothenate biosynthesis, valine/L-aspartate => pantothenate (module M00119, complete in this genome):
1) L-Valine <=> 3-Methyl-2-oxobutanoic acid. Reaction R01214 (ilvE), as in step 5 of module M00019.
2) 3-Methyl-2-oxobutanoic acid <=> 2-Dehydropantoate. 5,10-Methylenetetrahydrofolate + 3-Methyl-2-oxobutanoic acid + H2O <=> Tetrahydrofolate + 2-Dehydropantoate (R01226, EC 2.1.2.11). Catalysed by 3-methyl-2-oxobutanoate hydroxymethyltransferase: panB (D5E69_13365).
3) 2-Dehydropantoate <=> (R)-Pantoate. (R)-Pantoate + NADP+ <=> 2-Dehydropantoate + NADPH + H+ (R02472, EC 1.1.1.169). Catalysed by 2-dehydropantoate 2-reductase: D5E69_09630, D5E69_14535.
4) New starting compound: L-Aspartate <=> beta-Alanine. L-Aspartate <=> beta-Alanine + CO2 (R00489, EC 4.1.1.11, 4.1.1.15). Catalysed by aspartate 1-decarboxylase: panD (D5E69_13355); glutamate decarboxylase: D5E69_18435.
5) (R)-Pantoate + beta-Alanine <=> Pantothenate. ATP + (R)-Pantoate + beta-Alanine <=> AMP + Diphosphate + Pantothenate (R02473, EC 6.3.2.1). Catalysed by pantoate--beta-alanine ligase: D5E69_13360.

Pentose phosphate pathway, non-oxidative phase, fructose-6P => ribose-5P (module M00007, complete in this genome):
1) D-Fructose 6-phosphate + D-Glyceraldehyde 3-phosphate <=> D-Erythrose 4-phosphate + D-Xylulose 5-phosphate (R01067, EC 2.2.1.1). Catalysed by transketolase: tkt (D5E69_01855), tkt (D5E69_10760).
2) D-Erythrose 4-phosphate + D-Fructose 6-phosphate <=> Sedoheptulose 7-phosphate + D-Glyceraldehyde 3-phosphate. Sedoheptulose 7-phosphate + D-Glyceraldehyde 3-phosphate <=> D-Erythrose 4-phosphate + D-Fructose 6-phosphate (R08575, EC 2.2.1.2). Catalysed by transaldolase: fsa (D5E69_21070).
3) Sedoheptulose 7-phosphate + D-Glyceraldehyde 3-phosphate <=> D-Ribose 5-phosphate + D-Xylulose 5-phosphate (R01641, EC 2.2.1.1). Catalysed by transketolase: tkt.
4) D-Xylulose 5-phosphate <=> D-Ribulose 5-phosphate. D-Ribulose 5-phosphate <=> D-Xylulose 5-phosphate (R01529, EC 5.1.3.1). Catalysed by ribulose-phosphate 3-epimerase: rpe (D5E69_05950), D5E69_09915.
5) D-Ribulose 5-phosphate <=> D-Ribose 5-phosphate. D-Ribose 5-phosphate <=> D-Ribulose 5-phosphate (R01056, EC 5.3.1.6). Catalysed by ribose 5-phosphate isomerase A: rpiA (D5E69_01880); ribose 5-phosphate isomerase B: rpiB (D5E69_20880).

Coenzyme A biosynthesis, pantothenate => CoA (module M00120, complete in this genome):
1) Pantothenate <=> D-4'-Phosphopantothenate. ATP + Pantothenate <=> ADP + D-4'-Phosphopantothenate (R03018, EC 2.7.1.33). Catalysed by type III pantothenate kinase: D5E69_00440; type II pantothenate kinase: D5E69_10845.
2) D-4'-Phosphopantothenate <=> (R)-4'-Phosphopantothenoyl-L-cysteine. CTP + D-4'-Phosphopantothenate + L-Cysteine <=> CMP + Diphosphate + (R)-4'-Phosphopantothenoyl-L-cysteine (R04231, EC 6.3.2.5). Catalysed by phosphopantothenoylcysteine decarboxylase / phosphopantothenate---cysteine ligase: coaBC (D5E69_09875).
3) (R)-4'-Phosphopantothenoyl-L-cysteine <=> Pantetheine 4'-phosphate. (R)-4'-Phosphopantothenoyl-L-cysteine <=> Pantetheine 4'-phosphate + CO2 (R03269, EC 4.1.1.36). Catalysed by phosphopantothenoylcysteine decarboxylase / phosphopantothenate---cysteine ligase: coaBC.
4) Pantetheine 4'-phosphate <=> Dephospho-CoA. ATP + Pantetheine 4'-phosphate <=> Diphosphate + Dephospho-CoA (R03035, EC 2.7.7.3). Catalysed by pantetheine-phosphate adenylyltransferase: coaD (D5E69_09565).
5) Dephospho-CoA <=> CoA. ATP + Dephospho-CoA <=> ADP + CoA (R00130, EC 2.7.1.24). Catalysed by dephospho-CoA kinase: D5E69_16220.

Adenine ribonucleotide biosynthesis, IMP => ADP,ATP (module M00049, complete in this genome):
1) IMP <=> N6-(1,2-Dicarboxyethyl)-AMP. GTP + IMP + L-Aspartate <=> GDP + Orthophosphate + N6-(1,2-Dicarboxyethyl)-AMP (R01135, EC 6.3.4.4). Catalysed by adenylosuccinate synthase: D5E69_22450.
2) N6-(1,2-Dicarboxyethyl)-AMP <=> AMP. N6-(1,2-Dicarboxyethyl)-AMP <=> Fumarate + AMP (R01083, EC 4.3.2.2). Catalysed by adenylosuccinate lyase: purB.
3) AMP <=> ADP. ATP + AMP <=> 2 ADP (R00127, EC 2.7.4.3). Catalysed by adenylate kinase: D5E69_00840.
4) ADP <=> ATP. ATP + NDP <=> ADP + Nucleoside triphosphate (R00331, EC 2.7.4.6). Catalysed by nucleoside-diphosphate kinase: D5E69_13500.

Polyamine biosynthesis, arginine => agmatine => putrescine => spermidine (module M00133, complete in this genome):
1) L-Arginine <=> Agmatine. L-Arginine <=> Agmatine + CO2 (R00566, EC 4.1.1.19). Catalysed by arginine decarboxylase: D5E69_09365.
2) Agmatine <=> Putrescine. Agmatine + H2O <=> Putrescine + Urea (R01157, EC 3.5.3.11). Catalysed by agmatinase: speB (D5E69_21210).
3) New starting compound: S-Adenosyl-L-methionine <=> S-Adenosylmethioninamine. S-Adenosyl-L-methionine + H+ <=> S-Adenosylmethioninamine + CO2 (R00178, EC 4.1.1.50). Catalysed by S-adenosylmethionine decarboxylase: speD (D5E69_12155), D5E69_16210.
4) S-Adenosylmethioninamine + Putrescine <=> Spermidine. S-Adenosylmethioninamine + Putrescine <=> 5'-Methylthioadenosine + Spermidine (R01920, EC 2.5.1.16). Catalysed by spermidine synthase: speE (D5E69_04510), speE (D5E69_21215).

CMP-KDO biosynthesis, ribulose-5P => CMP-KDO (module M00063, complete in this genome):
1) D-Ribulose 5-phosphate <=> D-Arabinose 5-phosphate. D-Arabinose 5-phosphate <=> D-Ribulose 5-phosphate (R01530, EC 5.3.1.13). Catalysed by arabinose-5-phosphate isomerase: D5E69_20345.
2) D-Arabinose 5-phosphate <=> 3-Deoxy-D-manno-octulosonate 8-phosphate. 3-Deoxy-D-manno-octulosonate 8-phosphate + Orthophosphate <=> Phosphoenolpyruvate + D-Arabinose 5-phosphate + H2O (R03254, EC 2.5.1.55). Catalysed by 2-dehydro-3-deoxyphosphooctonate aldolase (KDO 8-P synthase): kdsA (D5E69_20350).
3) 3-Deoxy-D-manno-octulosonate 8-phosphate <=> 3-Deoxy-D-manno-octulosonate. 3-Deoxy-D-manno-octulosonate 8-phosphate + H2O <=> 3-Deoxy-D-manno-octulosonate + Orthophosphate (R03350, EC 3.1.3.45). Catalysed by 3-deoxy-D-manno-octulosonate 8-phosphate phosphatase (KDO 8-P phosphatase): D5E69_20340.
4) 3-Deoxy-D-manno-octulosonate <=> CMP-3-deoxy-D-manno-octulosonate. CTP + 3-Deoxy-D-manno-octulosonate <=> Diphosphate + CMP-3-deoxy-D-manno-octulosonate (R03351, EC 2.7.7.38). Catalysed by 3-deoxy-manno-octulosonate cytidylyltransferase (CMP-KDO synthetase): kdsB (D5E69_20355).

C1-unit interconversion, prokaryotes (module M00140, complete in this genome):
1) Tetrahydrofolate <=> 5,10-Methylenetetrahydrofolate. 5,10-Methylenetetrahydrofolate + Glycine + H2O <=> Tetrahydrofolate + L-Serine (R00945, EC 2.1.2.1). Catalysed by glycine hydroxymethyltransferase: D5E69_20870.
2) 5,10-Methylenetetrahydrofolate <=> 5,10-Methenyltetrahydrofolate. 5,10-Methylenetetrahydrofolate + NADP+ <=> 5,10-Methenyltetrahydrofolate + NADPH (R01220, EC 1.5.1.5). Catalysed by methylenetetrahydrofolate dehydrogenase (NADP+) / methenyltetrahydrofolate cyclohydrolase: D5E69_14435, D5E69_21430.
3) 5,10-Methenyltetrahydrofolate <=> 10-Formyltetrahydrofolate. 5,10-Methenyltetrahydrofolate + H2O <=> 10-Formyltetrahydrofolate + H+ (R01655, EC 3.5.4.9). Catalysed by methylenetetrahydrofolate dehydrogenase (NADP+) / methenyltetrahydrofolate cyclohydrolase: D5E69_14435, D5E69_21430.
4) 10-Formyltetrahydrofolate <=> Tetrahydrofolate. Tetrahydrofolate + Formate + ATP <=> ADP + Orthophosphate + 10-Formyltetrahydrofolate (R00943, EC 6.3.4.3). Catalysed by formate--tetrahydrofolate ligase: D5E69_13110.

Formaldehyde assimilation, ribulose monophosphate pathway (module M00345, complete in this genome):
1) D-Ribulose 5-phosphate + Formaldehyde <=> D-arabino-Hex-3-ulose 6-phosphate (R05338, EC 4.1.2.43). Catalysed by 3-hexulose-6-phosphate synthase: hxlA (D5E69_06120).
2) D-arabino-Hex-3-ulose 6-phosphate <=> D-Fructose 6-phosphate (R05339, EC 5.3.1.27). Catalysed by 6-phospho-3-hexuloisomerase: hxlB (D5E69_06115).
3) D-Fructose 6-phosphate <=> D-Fructose 1,6-bisphosphate. Reaction R00756 (pfkA), as in step 3 of module M00001.
4) D-Fructose 1,6-bisphosphate <=> D-Glyceraldehyde 3-phosphate. Reaction R01068 (D5E69_21075), as in step 4 of module M00001.

Histidine degradation, histidine => N-formiminoglutamate => glutamate (module M00045, complete in this genome):
1) L-Histidine <=> Urocanate. L-Histidine <=> Urocanate + Ammonia (R01168, EC 4.3.1.3). Catalysed by histidine ammonia-lyase: hutH (D5E69_20615).
2) Urocanate <=> 4-Imidazolone-5-propanoate. 4-Imidazolone-5-propanoate <=> Urocanate + H2O (R02914, EC 4.2.1.49). Catalysed by urocanate hydratase: hutU (D5E69_20610).
3) 4-Imidazolone-5-propanoate <=> N-Formimino-L-glutamate. 4-Imidazolone-5-propanoate + H2O <=> N-Formimino-L-glutamate (R02288, EC 3.5.2.7). Catalysed by imidazolonepropionase: D5E69_20605.
4) N-Formimino-L-glutamate <=> N-Formyl-L-glutamate. Reaction R02286. No gene is listed for this step.
5) N-Formyl-L-glutamate <=> L-Glutamate. Reaction R00525. No gene is listed for this step.
* Alternative to steps 4-5: N-Formimino-L-glutamate <=> L-Glutamate. N-Formimino-L-glutamate + H2O <=> L-Glutamate + Formamide (R02285, EC 3.5.3.8). Catalysed by formiminoglutamase: hutG (D5E69_20600).

Glycine cleavage system (module M00621, complete in this genome):
1) Glycine + Lipoylprotein <=> [Protein]-S8-aminomethyldihydrolipoyllysine + CO2 (R03425, EC 1.4.4.2). Catalysed by glycine cleavage system P protein (glycine dehydrogenase) subunit 1: D5E69_14570; glycine cleavage system P protein (glycine dehydrogenase) subunit 2: D5E69_14565.
2) [Protein]-S8-aminomethyldihydrolipoyllysine + Tetrahydrofolate <=> Dihydrolipoylprotein + 5,10-Methylenetetrahydrofolate + Ammonia (R04125, EC 2.1.2.10). Catalysed by glycine cleavage system T protein (aminomethyltransferase): gcvT (D5E69_14575).
3) Dihydrolipoylprotein <=> Lipoylprotein. Dihydrolipoylprotein + NAD+ <=> Lipoylprotein + NADH + H+ (R03815, EC 1.8.1.4). Catalysed by dihydrolipoyl dehydrogenase: D5E69_02605, lpdA.
4) From the substrate of step 2: Glycine + Tetrahydrofolate <=> Ammonia + 5,10-Methylenetetrahydrofolate. Glycine + Tetrahydrofolate + NAD+ <=> 5,10-Methylenetetrahydrofolate + Ammonia + CO2 + NADH + H+ (R01221, EC 1.4.1.27). Catalysed by glycine cleavage system P protein (glycine dehydrogenase) subunit 1: D5E69_14570; glycine cleavage system P protein (glycine dehydrogenase) subunit 2: D5E69_14565; dihydrolipoyl dehydrogenase: D5E69_02605, lpdA; glycine cleavage system T protein (aminomethyltransferase): gcvT; glycine cleavage system H protein: gcvH (D5E69_17805).

Galactose degradation, Leloir pathway, galactose => alpha-D-glucose-1P (module M00632, complete in this genome):
1) D-Galactose <=> alpha-D-Galactose (R10619, EC 5.1.3.3). Catalysed by aldose 1-epimerase: D5E69_19515.
2) alpha-D-Galactose <=> alpha-D-Galactose 1-phosphate. ATP + alpha-D-Galactose <=> ADP + alpha-D-Galactose 1-phosphate (R01092, EC 2.7.1.6). Catalysed by galactokinase: D5E69_19485, D5E69_19530.
3) alpha-D-Galactose 1-phosphate + UDP-glucose <=> UDP-alpha-D-galactose + D-Glucose 1-phosphate. UDP-glucose + alpha-D-Galactose 1-phosphate <=> D-Glucose 1-phosphate + UDP-alpha-D-galactose (R00955, EC 2.7.7.12). Catalysed by UDPglucose--hexose-1-phosphate uridylyltransferase: galT (D5E69_19520).
4) UDP-alpha-D-galactose <=> UDP-glucose. UDP-glucose <=> UDP-alpha-D-galactose (R00291, EC 5.1.3.2). Catalysed by UDP-glucose 4-epimerase: D5E69_10560, galE (D5E69_19525).

Leucine biosynthesis, 2-oxoisovalerate => 2-oxoisocaproate (module M00432, complete in this genome):
1) 3-Methyl-2-oxobutanoic acid + Acetyl-CoA <=> alpha-Isopropylmalate. alpha-Isopropylmalate + CoA <=> Acetyl-CoA + 3-Methyl-2-oxobutanoic acid + H2O (R01213, EC 2.3.3.13). Catalysed by 2-isopropylmalate synthase: D5E69_02660.
2) alpha-Isopropylmalate => (2R,3S)-3-Isopropylmalate. alpha-Isopropylmalate <=> 2-Isopropylmaleate + H2O (R03968, EC 4.2.1.33). Catalysed by 3-isopropylmalate/(R)-2-methylmalate dehydratase large subunit: leuC (D5E69_02670); 3-isopropylmalate/(R)-2-methylmalate dehydratase small subunit: leuD (D5E69_02675). Then: (2R,3S)-3-Isopropylmalate <=> 2-Isopropylmaleate + H2O (R04001, EC 4.2.1.33). Catalysed by 3-isopropylmalate/(R)-2-methylmalate dehydratase large subunit: leuC; 3-isopropylmalate/(R)-2-methylmalate dehydratase small subunit: leuD.
3) (2R,3S)-3-Isopropylmalate <=> 4-Methyl-2-oxopentanoate. (2R,3S)-3-Isopropylmalate + NAD+ <=> (2S)-2-Isopropyl-3-oxosuccinate + NADH + H+ (R04426, EC 1.1.1.85). Catalysed by 3-isopropylmalate dehydrogenase: leuB (D5E69_02665). Then: 4-Methyl-2-oxopentanoate + CO2 <=> (2S)-2-Isopropyl-3-oxosuccinate (R01652). Non-enzymatic.

Fatty acid biosynthesis, initiation (module M00082, complete in this genome):
1) Acetyl-CoA <=> Malonyl-CoA. ATP + Acetyl-CoA + HCO3- <=> ADP + Orthophosphate + Malonyl-CoA (R00742, EC 6.4.1.2). Catalysed by acetyl-CoA carboxylase, biotin carboxylase subunit: accC (D5E69_14455); acetyl-CoA carboxylase carboxyl transferase subunit alpha: accA (D5E69_16305), D5E69_22980; acetyl-CoA carboxylase carboxyl transferase subunit beta: D5E69_16310; acetyl-CoA carboxylase biotin carboxyl carrier protein: D5E69_09620, accB (D5E69_14460).
2) Malonyl-CoA <=> Malonyl-[acyl-carrier protein]. Malonyl-CoA + Acyl-carrier protein <=> CoA + Malonyl-[acyl-carrier protein] (R01626, EC 2.3.1.39). Catalysed by [acyl-carrier-protein] S-malonyltransferase: D5E69_05100, D5E69_05105, fabD (D5E69_09970).
3) From the substrate of step 1: Acetyl-CoA <=> Acetyl-[acyl-carrier protein]. Reaction R01624. No gene is listed for this step.
4) Acetyl-[acyl-carrier protein] + Malonyl-[acyl-carrier protein] <=> Acetoacetyl-[acp]. Reaction R04355 (fabF, D5E69_19585), as in step 1 of module M00083.
